One subsystem of Lactobacillus murinus ASF361 (Tjmoutinho/Lactobacillus), a genome-scale metabolic model of Ligilactobacillus murinus ASF361: 3 reactions and 4 genes.
The model file names no subsystems; reactions are grouped by the subsystem or pathway that their identifiers have in BiGG, VMH, KEGG or MetaCyc, so a group may be only a fragment of its pathway.

1. 1D-myo-Inositol 3-phosphate phosphohydrolase, EC 3.1.3.25
   H2O + Inositol 3-phosphate => Phosphate + L-Inositol  (cytosol)
   Genes: 1235801_._4_._peg_._777

2. ATP:streptomycin 6-phosphotransferase, EC 2.7.1.72
   ATP + Streptomycin <=> ADP + Streptomycin 6-phosphate  (cytosol)
   Genes: 1235801_._4_._peg_._1735 or 1235801_._4_._peg_._529

3. ATP:D-glucose 6-phosphotransferase, EC 2.7.1.1, 2.7.1.2
   ATP + D-Glucose <=> ADP + H+ + D-glucose-6-phosphate  (cytosol)
   Genes: 1235801_._4_._peg_._53

Subsystem: Streptomycin biosynthesis